A KEGG organism pathway
Organism: Bradyrhizobium sp. CCGE-LA001 (Prokaryotes > Bacteria > Alphaproteobacteria > Bradyrhizobium)
The steps and any description are KEGG's general ones. This genome's genes are matched to them by orthology.
Only part of this genome's gene assignments is listed here.

Interactions and regulation (reference wiring, genes placed by orthology)
* Key: -> activation, -| inhibition, => induced expression, =| repressed expression, --- binding, -+- dissociation, ..> indirect effect, -/- lost interaction, ... state change.
* Orthophosphate is linked to BCCGELA001_34180 [phoR] (relation type not given)
* Potassium cation is linked to BCCGELA001_06585 [envZ] (relation type not given)
* Potassium cation -> BCCGELA001_09205 [kdpD]
* BCCGELA001_09205 [kdpD] -> BCCGELA001_09210 [kdpE] (phosphorylation)
* BCCGELA001_09210 [kdpE] => BCCGELA001_09195 [kdpB]
* Nitrogen is linked to BCCGELA001_18925 [glnL] and BCCGELA001_18935 [ntrY] (relation type not given)
* the complex of BCCGELA001_02240 [cheA]/BCCGELA001_07625 [cheA]/BCCGELA001_28295 [cheA] + BCCGELA001_02550 [mcp] group (BCCGELA001_02550 [mcp], BCCGELA001_02555 [mcp], BCCGELA001_03415 [mcp], BCCGELA001_04080 [mcp], BCCGELA001_07225 [mcp], BCCGELA001_13130 [mcp], BCCGELA001_13135 [mcp], BCCGELA001_13420 [mcp], BCCGELA001_17570 [mcp], BCCGELA001_18035 [mcp], BCCGELA001_22285 [mcp], BCCGELA001_22925 [mcp], BCCGELA001_27030 [mcp], BCCGELA001_27035 [mcp], BCCGELA001_27235 [mcp], BCCGELA001_28275 [mcp], BCCGELA001_31590 [mcp], BCCGELA001_32080 [mcp], BCCGELA001_32270 [mcp], BCCGELA001_32275 [mcp], BCCGELA001_32550 [mcp], BCCGELA001_33605 [mcp], BCCGELA001_35025 [mcp]) + BCCGELA001_02245 [cheW] group (BCCGELA001_02245 [cheW], BCCGELA001_07630 [cheW], BCCGELA001_28280 [cheW], BCCGELA001_28290 [cheW]) -> BCCGELA001_02250 [cheY] group (BCCGELA001_02250 [cheY], BCCGELA001_06455 [cheY], BCCGELA001_07635 [cheY], BCCGELA001_28300 [cheY]); BCCGELA001_07640 [cheB] group (BCCGELA001_07640 [cheB], BCCGELA001_22010 [cheB], BCCGELA001_28265 [cheB], BCCGELA001_21995 [cheBR]) (phosphorylation)
* BCCGELA001_07640 [cheB] group -| BCCGELA001_02550 [mcp] group (demethylation)
* BCCGELA001_02255 [cheR] group (BCCGELA001_02255 [cheR], BCCGELA001_07645 [cheR], BCCGELA001_28270 [cheR], BCCGELA001_21995 [cheBR]) -> BCCGELA001_02550 [mcp] group (methylation)
* BCCGELA001_14100 [pleC]/BCCGELA001_15490 [pleC] -> pleD (phosphorylation)
* pleD is linked to 3',5'-Cyclic diGMP (relation type not given)
* BCCGELA001_13775 [divJ] -> pleD (phosphorylation)
* Oxygen is linked to BCCGELA001_12320 [fixL] (relation type not given)
* BCCGELA001_12320 [fixL] -> fixJ (phosphorylation)
* fixJ => fixK

Genes
* BCCGELA001_11045: GDP-mannose dehydrogenase [K00066; EC 1.1.1.132]
* BCCGELA001_12335: cytochrome C oxidase [K00404; EC 7.1.1.9]
* BCCGELA001_12350: cytochrome C oxidase Cbb3 [K00406]
* BCCGELA001_27355: ubiquinol-cytochrome c reductase cytochrome b/c1 subunit [K00410]
* BCCGELA001_27360: ubiquinol-cytochrome c reductase iron-sulfur subunit [K00411; EC 7.1.1.8]
* BCCGELA001_08495: cytochrome D ubiquinol oxidase subunit I [K00425; EC 7.1.1.7]
* BCCGELA001_08500: quinol oxidase subunit 2 [K00426; EC 7.1.1.7]
* BCCGELA001_02255: chemotaxis protein CheR [K00575; EC 2.1.1.80]
* BCCGELA001_07645: chemotaxis protein CheR [K00575; EC 2.1.1.80]
* BCCGELA001_28270: chemotaxis protein CheR [K00575; EC 2.1.1.80]
* BCCGELA001_02710: acetyl-CoA acetyltransferase [K00626; EC 2.3.1.9]
* BCCGELA001_05115: acetyl-CoA acetyltransferase [K00626; EC 2.3.1.9]
* BCCGELA001_06900: acetyl-CoA acetyltransferase [K00626; EC 2.3.1.9]
* BCCGELA001_11835: acetyl-CoA acetyltransferase [K00626; EC 2.3.1.9]
* BCCGELA001_11855: acetyl-CoA acetyltransferase [K00626; EC 2.3.1.9]
* BCCGELA001_13150: acetyl-CoA acetyltransferase [K00626; EC 2.3.1.9]
* BCCGELA001_16330: acetyl-CoA acetyltransferase [K00626; EC 2.3.1.9]
* BCCGELA001_16425: acetyl-CoA acetyltransferase [K00626; EC 2.3.1.9]
* BCCGELA001_22390: acetyl-CoA acetyltransferase [K00626; EC 2.3.1.9]
* BCCGELA001_26510: acetyl-CoA acetyltransferase [K00626; EC 2.3.1.9]
* BCCGELA001_27755: acetyl-CoA acetyltransferase [K00626; EC 2.3.1.9]
* BCCGELA001_29525: acetyl-CoA acetyltransferase [K00626; EC 2.3.1.9]
* BCCGELA001_29585: acetyl-CoA acetyltransferase [K00626; EC 2.3.1.9]
* BCCGELA001_32880: acetyl-CoA acetyltransferase [K00626; EC 2.3.1.9]
* BCCGELA001_33815: acetyl-CoA acetyltransferase [K00626; EC 2.3.1.9]
* BCCGELA001_35085: bifunctional uridylyltransferase\/uridylyl-removing protein [K00990; EC 2.7.7.59]
* BCCGELA001_19260: acetate CoA-transferase subunit alpha [K01034; EC 2.8.3.8, 2.8.3.9]
* BCCGELA001_19265: acetate CoA-transferase [K01035; EC 2.8.3.8, 2.8.3.9]
* BCCGELA001_29020: pectin esterase [K01051; EC 3.1.1.11]
* BCCGELA001_01580: alkaline phosphatase [K01077; EC 3.1.3.1]
* BCCGELA001_01520: alkaline phosphatase [K01113; EC 3.1.3.1]
* BCCGELA001_11380: alkaline phosphatase [K01113; EC 3.1.3.1]
* BCCGELA001_14935: cellulase [K01179; EC 3.2.1.4]
* BCCGELA001_16365: glutaminase [K01425; EC 3.5.1.2]
* BCCGELA001_23515: glutaminase A [K01425; EC 3.5.1.2]
* BCCGELA001_22245: serine hydrolase [K01467; EC 3.5.2.6]
* BCCGELA001_09195: potassium-transporting ATPase subunit B [K01547; EC 7.2.2.6]
* BCCGELA001_01705: malyl-CoA thiolesterase [K01644; EC 4.1.3.34]
* BCCGELA001_09130: citrate lyase [K01644; EC 4.1.3.34]
* BCCGELA001_16075: hypothetical protein [K01644; EC 4.1.3.34]
* BCCGELA001_17425: glutamine synthetase [K01915; EC 6.3.1.2]
* glnA (BCCGELA001_21055): glutamine synthetase [K01915; EC 6.3.1.2]
* BCCGELA001_28795: glutamine synthetase [K01915; EC 6.3.1.2]
* BCCGELA001_34280: glutamine synthetase [K01915; EC 6.3.1.2]
* BCCGELA001_21125: heme A synthase [K02259; EC 1.17.99.9]
* BCCGELA001_00810: Flp pilus assembly protein CpaB [K02279]
* BCCGELA001_32700: Flp pilus assembly protein CpaB [K02279]
* BCCGELA001_00815: secretin [K02280]
* BCCGELA001_32705: secretin [K02280]
* BCCGELA001_00825: CtpF protein [K02282]
* BCCGELA001_32715: CtpF protein [K02282]
* BCCGELA001_32720: protein kinase [K02283; EC 7.4.2.8]
* BCCGELA001_08830: flagellin [K02406]
* BCCGELA001_08835: flagellin [K02406]
* BCCGELA001_24880: flagellin [K02406]
* BCCGELA001_24885: flagellin [K02406]
* BCCGELA001_24890: flagellin [K02406]
* BCCGELA001_24895: flagellin [K02406]
* pleD (BCCGELA001_21730): diguanylate cyclase response regulator [K02488; EC 2.7.7.65]
* BCCGELA001_08750: flagellar motor stator protein MotA [K02556]
* BCCGELA001_15785: flagellar motor protein PomA [K02556]
* BCCGELA001_10055: pilus assembly protein [K02651]
* BCCGELA001_13990: pilus assembly protein [K02651]
* BCCGELA001_20415: pilus assembly protein [K02651]
* BCCGELA001_31965: pilus assembly protein [K02651]
* BCCGELA001_32690: pilus assembly protein [K02651]
* BCCGELA001_02550: methyl-accepting chemotaxis protein [K03406]
* BCCGELA001_02555: methyl-accepting chemotaxis protein [K03406]
* BCCGELA001_03415: methyl-accepting chemotaxis protein [K03406]
* BCCGELA001_04080: methyl-accepting chemotaxis protein [K03406]
* BCCGELA001_07225: chemotaxis protein [K03406]
* BCCGELA001_13130: chemotaxis protein [K03406]
* BCCGELA001_13135: chemotaxis protein [K03406]
* BCCGELA001_13420: chemotaxis protein [K03406]
* BCCGELA001_17570: methyl-accepting chemotaxis protein [K03406]
* BCCGELA001_18035: chemotaxis protein [K03406]
* BCCGELA001_22285: chemotaxis protein [K03406]
* BCCGELA001_22925: chemotaxis protein [K03406]
* BCCGELA001_27030: chemotaxis protein [K03406]
* BCCGELA001_27035: chemotaxis protein [K03406]
* BCCGELA001_27235: methyl-accepting chemotaxis protein [K03406]
* BCCGELA001_28275: chemotaxis protein [K03406]
* BCCGELA001_31590: chemotaxis protein [K03406]
* BCCGELA001_32080: histidine kinase [K03406]
* BCCGELA001_32270: chemotaxis protein [K03406]
* BCCGELA001_32275: chemotaxis protein [K03406]
* BCCGELA001_32550: methyl-accepting chemotaxis protein [K03406]
* BCCGELA001_33605: methyl-accepting chemotaxis protein [K03406]
* BCCGELA001_35025: methyl-accepting chemotaxis protein [K03406]
* BCCGELA001_02240: ATPase [K03407; EC 2.7.13.3]
* BCCGELA001_07625: ATPase [K03407; EC 2.7.13.3]
* BCCGELA001_28295: chemotaxis protein CheA [K03407; EC 2.7.13.3]
* BCCGELA001_02245: chemotaxis protein CheW [K03408]
* BCCGELA001_07630: chemotaxis protein CheW [K03408]
* BCCGELA001_28280: chemotaxis protein CheW [K03408]
* BCCGELA001_28290: chemotaxis protein CheW [K03408]
* BCCGELA001_07640: chemotaxis response regulator protein-glutamate methylesterase [K03412; EC 3.1.1.61, 3.5.1.44]
* BCCGELA001_22010: glutamate methylesterase [K03412; EC 3.1.1.61, 3.5.1.44]
* BCCGELA001_28265: chemotaxis response regulator protein-glutamate methylesterase [K03412; EC 3.1.1.61, 3.5.1.44]
* BCCGELA001_02250: two-component system response regulator [K03413]
* BCCGELA001_06455: two-component system response regulator [K03413]
* BCCGELA001_07635: two-component system response regulator [K03413]
* BCCGELA001_28300: two-component system response regulator [K03413]
* BCCGELA001_09120: peptidase [K04771; EC 3.4.21.107]
* BCCGELA001_10405: serine protease [K04771; EC 3.4.21.107]
* BCCGELA001_11230: serine peptidase [K04771; EC 3.4.21.107]
* BCCGELA001_14050: serine peptidase [K04771; EC 3.4.21.107]
* BCCGELA001_31235: hydrogenase [K06281; EC 1.12.99.6]
* BCCGELA001_31240: uptake hydrogenase small subunit [K06282; EC 1.12.99.6]
* BCCGELA001_34180: PAS domain-containing sensor histidine kinase [K07636; EC 2.7.13.3]
* BCCGELA001_06585: ATPase [K07638; EC 2.7.13.3]
* BCCGELA001_09205: histidine kinase [K07646; EC 2.7.13.3]
* BCCGELA001_09210: two-component system response regulator [K07667]
* BCCGELA001_26540: histidine kinase [K07675; EC 2.7.13.3]
* BCCGELA001_18925: PAS domain-containing sensor histidine kinase [K07708; EC 2.7.13.3]
* BCCGELA001_14100: PAS domain-containing sensor histidine kinase [K07716; EC 2.7.13.3]
* BCCGELA001_15490: ATPase [K07716; EC 2.7.13.3]
* BCCGELA001_12055: acriflavine resistance protein B [K07788]
* BCCGELA001_10365: hypothetical protein [K07793]
* BCCGELA001_25645: tricarboxylate transporter [K07793]
* BCCGELA001_13665: tripartite tricarboxylate transporter TctB [K07794]
* BCCGELA001_21625: peptidase M15 [K08641; EC 3.4.13.22]
* BCCGELA001_06150: cystathionine beta-lyase [K08738]
* BCCGELA001_06410: cytochrome C [K08738]
* BCCGELA001_09805: cytochrome C [K08738]
* BCCGELA001_32805: cytochrome C [K08738]
* artP (BCCGELA001_05935): arginine transporter ATP-binding subunit [K10004; EC 7.4.2.1]
* glnQ (BCCGELA001_13935): glutamine ABC transporter ATP-binding protein [K10004; EC 7.4.2.1]
* glnQ (BCCGELA001_30375): glutamine ABC transporter ATP-binding protein [K10004; EC 7.4.2.1]
* BCCGELA001_02465: transcriptional regulator [K10914]
* BCCGELA001_04265: cyclic nucleotide-binding protein [K10914]
* BCCGELA001_25375: Crp/Fnr family transcriptional regulator [K10914]
* BCCGELA001_25730: hypothetical protein [K10914]
* BCCGELA001_30420: hypothetical protein [K10914]
* BCCGELA001_31435: hypothetical protein [K10914]
* BCCGELA001_35305: 3',5'-cyclic-nucleotide phosphodiesterase [K10914]
* BCCGELA001_31385: AAA family ATPase [K10943]
* BCCGELA001_13775: PAS domain-containing sensor histidine kinase [K11357; EC 2.7.13.3]
* BCCGELA001_10705: C4-dicarboxylate ABC transporter [K11688]
* BCCGELA001_32985: C4-dicarboxylate ABC transporter [K11688]
* BCCGELA001_17495: C4-dicarboxylate ABC transporter [K11690]
* BCCGELA001_24740: hybrid sensor histidine kinase\/response regulator [K13587; EC 2.7.13.3]
* BCCGELA001_18935: PAS domain-containing sensor histidine kinase [K13598; EC 2.7.13.3]
* BCCGELA001_28310: transcriptional regulator [K13815]
* BCCGELA001_21995: methyltransferase [K13924; EC 2.1.1.80, 3.1.1.61]
* BCCGELA001_03600: histidine kinase [K14980; EC 2.7.13.3]
* BCCGELA001_12320: PAS domain-containing sensor histidine kinase [K14986; EC 2.7.13.3]
* fixJ (BCCGELA001_12315): two-component system, LuxR family, response regulator FixJ [K14987]
* BCCGELA001_03080: histidine kinase [K15011; EC 2.7.13.3]
* BCCGELA001_35140: ATPase [K15011; EC 2.7.13.3]
* fixK (BCCGELA001_12305): nitrogen fixation protein FixK [K15861]
* BCCGELA001_21145: lipopolysaccharide biosynthesis protein [K16692; EC 2.7.10.3]
* BCCGELA001_19095: ABC transporter permease [K21393]

This pathway is Two-component system - Bradyrhizobium sp. CCGE-LA001.
KEGG pathway brc02020
Class: Environmental Information Processing > Signal transduction

Two-component signal transduction systems enable bacteria to sense, respond, and adapt to changes in their environment or in their intracellular state. Each two-component system consists of a sensor protein-histidine kinase (HK) and a response regulator (RR). In the prototypical two-component pathway, the sensor HK phosphorylates its own conserved His residue in response to a signal(s) in the environment. Subsequently, the phosphoryl group of HK is transferred onto a specific Asp residue on the RR. The activated RR can then effect changes in cellular physiology, often by regulating gene expression. Two-component pathways thus often enable cells to sense and respond to stimuli by inducing changes in transcription.
